iECD_1391 (hscotthinton/COBRA-Matlab_Metabolic_Modeling_Course): Inorganic Ion Transport and Metabolism
Organism: an organism or community that the file does not name
117 reactions and 84 genes.

- silver [cytoplasm] + H+ [extracellular] -> silver [extracellular] + H+ [cytoplasm]. silver transport out via proton antiport, encoded by ECD_00533 and ECD_00534 and ECD_00535 and ECD_00536.
- 2 Aerobactin + FADH2 -> FAD + 2 Fe2+ + 2 H+ + 2 aerobactin minus Fe3 in the cytoplasm. aerobactin reductase, no gene assigned.
- H+ [periplasm] + aerobactin minus Fe3 [cytoplasm] -> aerobactin minus Fe3 [periplasm] + H+ [cytoplasm]. aerobactin secretion (to periplasm), no gene assigned.
- H+ [periplasm] + Fe2+ [cytoplasm] -> Fe2+ [periplasm] + H+ [cytoplasm]. iron (Fe+2) transport out via proton antiport (periplasm), encoded by ECD_03800.
- H2O [cytoplasm] + Fe2+ [periplasm] + ATP [cytoplasm] -> Fe2+ [cytoplasm] + H+ [cytoplasm] + Phosphate [cytoplasm] + ADP [cytoplasm]. iron (II) transport via ABC system (periplasm), encoded by ECD_03261.
- H+ [periplasm] + Fe2+ [periplasm] -> Fe2+ [cytoplasm] + H+ [cytoplasm]. iron (II) transport in via proton symport (periplasm), encoded by ECD_02301.
- Fe2+ [periplasm] -> Fe2+ [cytoplasm]. iron (+2) transport in via permease (no H+), encoded by ECD_02912.
- 4 Fe2+ + 4 H+ + O2 -> 2 H2O + 4 Fe3+ in the periplasm. ferroxidase (EC 1.16.3.1), encoded by ECD_00122.
- H2O [cytoplasm] + Fe3+ [periplasm] + ATP [cytoplasm] -> Fe3+ [cytoplasm] + H+ [cytoplasm] + Phosphate [cytoplasm] + ADP [cytoplasm]. iron (III) transport via ABC system (periplasm to cytoplasm) (EC 3.6.3.30), no gene assigned.
- 2 Aerobactin + Reduced FMN -> FMN + 2 Fe2+ + 2 H+ + 2 aerobactin minus Fe3 in the cytoplasm. aerobactin reductase, no gene assigned.
- Reduced riboflavin + 2 Aerobactin -> 2 Fe2+ + 2 H+ + Riboflavin + 2 aerobactin minus Fe3 in the cytoplasm. aerobactin reductase, no gene assigned.
- aerobactin minus Fe3 + Fe3+ -> Aerobactin in the extracellular. aerobactin Fe-loading reaction (spontaneous), spontaneous (no gene).
- H+ [periplasm] + Calcium [cytoplasm] -> Calcium [periplasm] + H+ [cytoplasm]. calcium (Ca+2) transport out via proton antiport (periplasm), encoded by ECD_01194.
- Sodium [periplasm] + Calcium [cytoplasm] <-> Sodium [cytoplasm] + Calcium [periplasm]. calcium / sodium antiporter (1:1), encoded by ECD_03061.
- 2 Chloride [periplasm] + H+ [cytoplasm] -> H+ [periplasm] + 2 Chloride [cytoplasm]. chloride transport out via proton antiport (2:1) (periplasm), encoded by ECD_00154 or ECD_01561.
- 2 coprogen + FADH2 -> FAD + 2 Fe2+ + 2 coprogen unloaded (no Fe(III)) + 2 H+ in the cytoplasm. coprogen(Fe(III)) reductase, no gene assigned.
- H+ [periplasm] + coprogen unloaded (no Fe(III)) [cytoplasm] -> coprogen unloaded (no Fe(III)) [periplasm] + H+ [cytoplasm]. coprogen unloaded secretion, no gene assigned.
- H+ [periplasm] + coprogen unloaded (no Fe(III)) [periplasm] -> coprogen unloaded (no Fe(III)) [extracellular] + H+ [cytoplasm]. coprogen unloaded secretion (extracellular), no gene assigned.
- Fe3+ + coprogen unloaded (no Fe(III)) -> coprogen in the extracellular. coprogen Fe-loading reaction (spontaneaous), spontaneous (no gene).
- 2 coprogen + Reduced FMN -> FMN + 2 Fe2+ + 2 H+ + 2 coprogen unloaded (no Fe(III)) in the cytoplasm. coprogen(Fe(III)) reductase, no gene assigned.
- Reduced riboflavin + 2 coprogen -> 2 Fe2+ + Riboflavin + 2 coprogen unloaded (no Fe(III)) + 2 H+ in the cytoplasm. coprogen(Fe(III)) reductase, no gene assigned.
- H2O [cytoplasm] + ATP [cytoplasm] + Cu+ [cytoplasm] -> H+ [cytoplasm] + Cu+ [periplasm] + Phosphate [cytoplasm] + ADP [cytoplasm]. Copper (Cu +1) ABC transporter (periplasm) (EC 3.6.3.54), encoded by ECD_00435.
- 4 Cu+ + 4 H+ + O2 -> 4 Cu2+ + 2 H2O in the periplasm. Cuprous Oxidase (Cu+1) (EC 1.16.3), encoded by ECD_00122.
- Cu2+ [periplasm] -> Cu2+ [cytoplasm]. copper transport in via permease (no H+), encoded by ECD_02912.
- H2O [cytoplasm] + ATP [cytoplasm] + Cu2+ [cytoplasm] -> Cu2+ [periplasm] + H+ [cytoplasm] + Phosphate [cytoplasm] + ADP [cytoplasm]. Copper (Cu+2) ABC transporter (periplasm) (EC 3.6.3, 3.6.3.4), encoded by ECD_03318.
- Thiosulfate + Hydrogen cyanide -> Sulfite + Thiocyanate + H+ in the periplasm. Cyanide sulfurtransferase (periplasmic) (EC 2.8.1.1), encoded by ECD_01285.
- O2 + Isethionic acid + Reduced FMN -> FMN + H2O + Sulfite + H+ + Glycolaldehyde in the cytoplasm. FMNH2-dependent monooxygenase (EC 1.14.14.5), encoded by ECD_00939.
- O2 + methanesulfonate + Reduced FMN -> FMN + H2O + Sulfite + H+ + Formaldehyde in the cytoplasm. FMNH2-dependent monooxygenase (methanesulfonate) (EC 1.14.14.34, 1.14.14.5, 1.14.14.), encoded by ECD_00939.
- ethanesulfonate + O2 + Reduced FMN -> H2O + Sulfite + FMN + H+ + Acetaldehyde in the cytoplasm. FMNH2-dependent monooxygenase (ethanesulfonate), encoded by ECD_00939.
- O2 + butanesulfonate + Reduced FMN -> FMN + H2O + Sulfite + H+ + Butanal in the cytoplasm. FMNH2-dependent monooxygenase (butanesulfonate) (EC 1.14.14.5), encoded by ECD_00939.
- O2 + sulfoacetate + Reduced FMN -> FMN + H2O + Sulfite + H+ + Glyoxylate in the cytoplasm. FMNH2-dependent monooxygenase (sulfoacetate), encoded by ECD_00939.
- H2O [cytoplasm] + ATP [cytoplasm] + Fe(III)dicitrate [periplasm] -> ADP [cytoplasm] + Fe3+ [cytoplasm] + Phosphate [cytoplasm] + 2 Citrate [cytoplasm] + H+ [cytoplasm]. iron transport from ferric-dicitrate via ABC system (periplasm), encoded by ECD_04156 and ECD_04155 and ECD_04154 and ECD_04153.
- H2O [cytoplasm] + ferric 2,3-dihydroxybenzoylserine [periplasm] + ATP [cytoplasm] -> H+ [cytoplasm] + Phosphate [cytoplasm] + ferric 2,3-dihydroxybenzoylserine [cytoplasm] + ADP [cytoplasm]. ferric 2,3-dihydroxybenzoylserine transport via ABC system (periplasm), encoded by ECD_00559 and ECD_00555 and ECD_00557 and ECD_00556.
- ferric 2,3-dihydroxybenzoylserine -> 2,3-dihydroxybenzoylserine + Fe3+ in the cytoplasm. release of Fe(III) from ferric 2,3-dihydroxybenzoylserine, no gene assigned.
- Fe(III)hydroxamate [periplasm] + H2O [cytoplasm] + ATP [cytoplasm] -> Fe(III)hydroxamate [cytoplasm] + H+ [cytoplasm] + Phosphate [cytoplasm] + ADP [cytoplasm]. ferric-dicitrate transport via ABC system (periplasm), encoded by ECD_00152 and ECD_00150 and ECD_00151.
- 2 Fe(III)hydroxamate + FADH2 -> 2 Fe(III)hydoxamate, unloaded + FAD + 2 Fe2+ + 2 H+ in the cytoplasm. Fe(III)hydroxamate reductase, no gene assigned.
- H+ [periplasm] + Fe(III)hydoxamate, unloaded [cytoplasm] -> Fe(III)hydoxamate, unloaded [periplasm] + H+ [cytoplasm]. Fe(III)hydroxamate unloaded secretion, no gene assigned.
- H+ [periplasm] + Fe(III)hydoxamate, unloaded [periplasm] -> Fe(III)hydoxamate, unloaded [extracellular] + H+ [cytoplasm]. Fe(III)hydroxamate unloaded secretion (extracellular), no gene assigned.
- Fe(III)hydoxamate, unloaded + Fe3+ -> Fe(III)hydroxamate in the extracellular. Fe(III) hydroxamate Fe-loading reaction (spontaneaous), spontaneous (no gene).
- 2 Fe(III)hydroxamate + Reduced FMN -> 2 Fe(III)hydoxamate, unloaded + FMN + 2 Fe2+ + 2 H+ in the cytoplasm. Fe(III)hydroxamate reductase, no gene assigned.
- Reduced riboflavin + 2 Fe(III)hydroxamate -> 2 Fe(III)hydoxamate, unloaded + 2 Fe2+ + 2 H+ + Riboflavin in the cytoplasm. Fe(III)hydroxamate reductase, no gene assigned.
- H2O [cytoplasm] + ATP [cytoplasm] + Ferrichrome [periplasm] -> Ferrichrome [cytoplasm] + H+ [cytoplasm] + Phosphate [cytoplasm] + ADP [cytoplasm]. ferrichrome transport via ABC system (periplasm) (EC 3.6.3.34), encoded by ECD_00152 and ECD_00150 and ECD_00151.
- 2 Ferrichrome + FADH2 -> FAD + 2 Fe2+ + 2 H+ + 2 Ferrichrome minus Fe(III) in the cytoplasm. Ferrichrome reductase, no gene assigned.
- H+ [periplasm] + Ferrichrome minus Fe(III) [cytoplasm] -> Ferrichrome minus Fe(III) [periplasm] + H+ [cytoplasm]. ferrichrome (minus Fe) secretion (to periplasm), no gene assigned.
- H+ [periplasm] + Ferrichrome minus Fe(III) [periplasm] -> Ferrichrome minus Fe(III) [extracellular] + H+ [cytoplasm]. ferrichrome (minus Fe) secretion (to extracellular), no gene assigned.
- Fe3+ + Ferrichrome minus Fe(III) -> Ferrichrome in the extracellular. ferrichrome Fe(III)-loading reaction (spontaneous), spontaneous (no gene).
- 2 Ferrichrome + Reduced FMN -> FMN + 2 Fe2+ + 2 H+ + 2 Ferrichrome minus Fe(III) in the cytoplasm. Ferrichrome reductase, no gene assigned.
- Reduced riboflavin + 2 Ferrichrome -> 2 Fe2+ + 2 H+ + Riboflavin + 2 Ferrichrome minus Fe(III) in the cytoplasm. Ferrichrome reductase, no gene assigned.
- H2O [cytoplasm] + ATP [cytoplasm] + Fe-enterobactin [periplasm] -> H+ [cytoplasm] + Phosphate [cytoplasm] + Fe-enterobactin [cytoplasm] + ADP [cytoplasm]. Fe-enterobactin transport via ABC system (periplasm) (EC 3.6.3.34), encoded by ECD_00559 and ECD_00555 and ECD_00557 and ECD_00556.
- Fe-enterobactin + 3 H2O -> 3 H+ + 3 2,3-dihydroxybenzoylserine + Fe3+ in the cytoplasm. Enterochelin Esterase (Fe containing), encoded by ECD_00551.
- 2 Fe-enterobactin + FADH2 -> FAD + 2 Fe2+ + 2 H+ + 2 Enterochelin in the cytoplasm. Fe-enterobactin reduction (Fe(III)-unloading), no gene assigned.
- 3 H2O + Enterochelin -> 3 2,3-dihydroxybenzoylserine + 3 H+ in the cytoplasm. Enterochelin Esterase (EC 3.1.1), encoded by ECD_00551.
- H2O + Enterochelin -> 2-3-dihydroxybenzoylserine trimer in the cytoplasm. enterobactin hydrolase, encoded by ECBD_3071.
- 2 Fe-enterobactin + Reduced FMN -> FMN + 2 Fe2+ + 2 H+ + 2 Enterochelin in the cytoplasm. Fe-enterobactin reduction (Fe(III)-unloading), no gene assigned.
- Reduced riboflavin + 2 Fe-enterobactin -> 2 Fe2+ + 2 H+ + Riboflavin + 2 Enterochelin in the cytoplasm. Fe-enterobactin reduction (Fe(III)-unloading), no gene assigned.
- H+ [periplasm] + Enterochelin [periplasm] -> Enterochelin [extracellular] + H+ [cytoplasm]. enterochelin transport (secretion periplasm), encoded by ECD_02907.
- Enterochelin + Fe3+ -> Fe-enterobactin in the extracellular. enterobactin Fe(III) binding (spontaneous), spontaneous (no gene).
- ferroxamine [periplasm] + H2O [cytoplasm] + ATP [cytoplasm] -> ferroxamine [cytoplasm] + H+ [cytoplasm] + Phosphate [cytoplasm] + ADP [cytoplasm]. ferroxamine transport via ABC system (periplasm), encoded by ECD_00152 and ECD_00150 and ECD_00151.
- 2 ferroxamine + FADH2 -> FAD + 2 Fe2+ + 2 H+ + 2 ferroxamine minus Fe(3) in the cytoplasm. ferroxamine reductase, encoded by ECD_04244.
- H+ [periplasm] + ferroxamine minus Fe(3) [cytoplasm] -> ferroxamine minus Fe(3) [periplasm] + H+ [cytoplasm]. ferroxamine (minus Fe3) secretion (to periplasm), no gene assigned.
- H+ [periplasm] + ferroxamine minus Fe(3) [periplasm] -> H+ [cytoplasm] + ferroxamine minus Fe(3) [extracellular]. ferroxamine (minus Fe3) secretion (to extracellular), no gene assigned.
- Fe3+ + ferroxamine minus Fe(3) -> ferroxamine in the extracellular. ferroxamine Fe3-loading reaction (spontaneous), spontaneous (no gene).
- 2 ferroxamine + Reduced FMN -> FMN + 2 Fe2+ + 2 H+ + 2 ferroxamine minus Fe(3) in the cytoplasm. ferroxamine reductase, encoded by ECD_04244.
- Reduced riboflavin + 2 ferroxamine -> 2 Fe2+ + 2 H+ + Riboflavin + 2 ferroxamine minus Fe(3) in the cytoplasm. ferroxamine reductase, encoded by ECD_04244.
- 2 O2 + Hydrogen sulfide -> Sulfate + 2 H+ in the cytoplasm. Hydrogen sulfide oxidation, no gene assigned.
- H2O [cytoplasm] + Hg2+ [cytoplasm] + ATP [cytoplasm] -> Hg2+ [periplasm] + H+ [cytoplasm] + Phosphate [cytoplasm] + ADP [cytoplasm]. Mercury (Hg+2) ABC transporter (periplasm), encoded by ECD_03318.
- H+ [periplasm] + Hg2+ [cytoplasm] -> H+ [cytoplasm] + Hg2+ [periplasm]. mercury (Hg+2) transport out via proton antiport (periplasm), encoded by ECD_03800.
- magnesium [periplasm] + 2 H+ [cytoplasm] <-> 2 H+ [periplasm] + magnesium [cytoplasm]. magnesium (Mg+2) transport in/out via proton antiport (periplasm), no gene assigned.
- magnesium [periplasm] -> magnesium [cytoplasm]. magnesium (+2) transport in via diffusion, encoded by ECD_03692.
- H2O [cytoplasm] + ATP [cytoplasm] + magnesium [periplasm] -> Phosphate [cytoplasm] + H+ [cytoplasm] + magnesium [cytoplasm] + ADP [cytoplasm]. Magnesium (Mg+2) ABC transporter (ubtake, periplasm) (EC 3.6.3.2), encoded by ECD_04110.
- H2O [cytoplasm] + ATP [cytoplasm] + Molybdate [periplasm] -> Molybdate [cytoplasm] + H+ [cytoplasm] + Phosphate [cytoplasm] + ADP [cytoplasm]. molybdate transport via ABC system (periplasm) (EC 3.6.3.29), encoded by (ECD_02322 and ECD_02324 and ECD_02323 and ECD_03802) or (ECD_02322 and ECD_02325 and ECD_02324 and ECD_02323).
- Nitrous oxide [periplasm] <-> Nitrous oxide [cytoplasm]. nitrious oxide transport (diffusion), spontaneous (no gene).
- 3 H+ [periplasm] + 2 Sodium [cytoplasm] -> 2 Sodium [periplasm] + 3 H+ [cytoplasm]. sodium proton antiporter (H:NA is 1.5) (periplasm), encoded by ECD_01161.
- 2 H+ [periplasm] + Sodium [cytoplasm] -> Sodium [periplasm] + 2 H+ [cytoplasm]. sodium proton antiporter (H:NA is 2) (periplasm), encoded by ECD_00018.
- H+ [periplasm] + Sodium [cytoplasm] -> Sodium [periplasm] + H+ [cytoplasm]. sodium transport out via proton antiport (cytoplasm to periplasm), encoded by ECD_00809 or ECD_01194.
- Ammonium [periplasm] <-> Ammonium [cytoplasm]. ammonia reversible transport (periplasm), encoded by ECD_00403 (can also be spontaneous).
- Nitric oxide [periplasm] <-> Nitric oxide [cytoplasm]. NO transport (diffusion), spontaneous (no gene).
- O2 [periplasm] <-> O2 [cytoplasm]. o2 transport via diffusion (periplasm), spontaneous (no gene).
- Phosphate [periplasm] + H+ [periplasm] <-> Phosphate [cytoplasm] + H+ [cytoplasm]. phosphate reversible transport via symport (periplasm), encoded by ECD_02863 or ECD_03342.
- Phosphate [periplasm] + H2O [cytoplasm] + ATP [cytoplasm] -> H+ [cytoplasm] + 2 Phosphate [cytoplasm] + ADP [cytoplasm]. phosphate transport via ABC system (uptake, periplasm) (EC 3.6.3.27), encoded by ECD_03610 and ECD_03609 and ECD_03611 and ECD_03612.
- 2 H+ [periplasm] + Selenate [periplasm] -> Selenate [cytoplasm] + 2 H+ [cytoplasm]. selenate transport via proton symport (periplasm), encoded by ECD_02322 and ECD_02325 and ECD_02324 and ECD_02323.
- Selenate + Menaquinol 8 -> Menaquinone 8 + H2O + selenite in the cytoplasm. selenate reductase, encoded by ECD_01556 and ECD_01557 and ECD_01558 and ECD_01559.
- 2 H+ + selenite + 4 Reduced glutathione -> 3 H2O + Oxidized glutathione + Selenodiglutathione in the cytoplasm. selenate glutathione reductase, no gene assigned.
- NADPH + Selenodiglutathione + H+ -> NADP+ + Reduced glutathione + Glutathiolselenolate in the cytoplasm. selenate glutathione reductase II, no gene assigned.
- NADPH + Glutathiolselenolate -> NADP+ + Reduced glutathione + Selenide in the cytoplasm. selenate glutathione reductase III, no gene assigned.
- arsenate + 2 Reduced glutathione -> arsenite + H2O + Oxidized glutathione in the cytoplasm. arsenate reductase (EC 1.20.4.1), encoded by ECD_03352 and ECD_01060.
- H+ [periplasm] + selenite [periplasm] -> selenite [cytoplasm] + H+ [cytoplasm]. selenite transport via proton symport (periplasm), encoded by ECD_02322 and ECD_02325 and ECD_02324 and ECD_02323.
- sulfur dioxide [periplasm] <-> sulfur dioxide [cytoplasm]. SO2 transport via diffusion (periplasm), spontaneous (no gene).
- H+ [periplasm] + Sulfate [periplasm] -> Sulfate [cytoplasm] + H+ [cytoplasm]. sulfate transport in via proton symport (periplasm to cytoplasm), encoded by ECD_01181.
- Sulfate [periplasm] + H2O [cytoplasm] + ATP [cytoplasm] -> H+ [cytoplasm] + Phosphate [cytoplasm] + Sulfate [cytoplasm] + ADP [cytoplasm]. sulfate transport via ABC system (periplasm) (EC 3.6.3.25), encoded by (ECD_02322 and ECD_02325 and ECD_02324 and ECD_02323) or (ECD_02322 and ECD_02324 and ECD_02323 and ECD_03802).
- H2O [cytoplasm] + ATP [cytoplasm] + Thiosulfate [periplasm] -> H+ [cytoplasm] + Phosphate [cytoplasm] + Thiosulfate [cytoplasm] + ADP [cytoplasm]. thiosulfate transport via ABC system (periplasm) (EC 3.6.3.25), encoded by (ECD_02322 and ECD_02325 and ECD_02324 and ECD_02323) or (ECD_02322 and ECD_02324 and ECD_02323 and ECD_03802).
- H+ [periplasm] + Enterochelin [periplasm] -> Enterochelin [extracellular] + H+ [cytoplasm]. Enterobactin secretion, encoded by ECBD_0704.
- H2O [cytoplasm] + ATP [cytoplasm] + Salmochelin-S4-Fe-III [periplasm] -> Salmochelin-S4-Fe-III [cytoplasm] + H+ [cytoplasm] + Phosphate [cytoplasm] + ADP [cytoplasm]. Salmochelin S4 Fe III transport via ABC system periplasm, encoded by ECBD_3063 and ECBD_3067 and ECBD_3065 and ECBD_3066.
- Fe3+ + Salmochelin-S4 -> Salmochelin-S4-Fe-III in the extracellular. Salmochelin S4 Fe III binding spontaneous, spontaneous (no gene).
- Salmochelin-S2 + Fe3+ -> Salmochelin-S2-Fe-III in the extracellular. Salmochelin s2 Fe III sequestration, spontaneous (no gene).
- H2O [cytoplasm] + ATP [cytoplasm] + Salmochelin-S2-Fe-III [periplasm] -> Salmochelin-S2-Fe-III [cytoplasm] + H+ [cytoplasm] + Phosphate [cytoplasm] + ADP [cytoplasm]. Salmochelin s2 Fe III transport via ABC system periplasm, encoded by ECBD_3063 and ECBD_3067 and ECBD_3065 and ECBD_3066.
- Cadmium [cytoplasm] + H2O [cytoplasm] + ATP [cytoplasm] -> H+ [cytoplasm] + Phosphate [cytoplasm] + ADP [cytoplasm] + Cadmium [periplasm]. Cadmium (Cd+2) ABC transporter (periplasm) (EC 3.6.3.3, 3.6.3.46), encoded by ECD_03318.
- Cadmium [periplasm] -> Cadmium [cytoplasm]. cadmium (+2) transport in via permease (no H+), encoded by ECD_02912.
- H+ [periplasm] + Cadmium [cytoplasm] -> Cadmium [periplasm] + H+ [cytoplasm]. cadmium (Cd+2) transport out via proton antiport (periplasm), encoded by ECD_03800 or ECD_00705.
- H2O [cytoplasm] + Co2+ [cytoplasm] + ATP [cytoplasm] -> H+ [cytoplasm] + Phosphate [cytoplasm] + ADP [cytoplasm] + Co2+ [periplasm]. Cobalt (Co+2) ABC transporter (periplasm), encoded by ECD_03318.
- Co2+ [periplasm] -> Co2+ [cytoplasm]. cobalt transport in via permease (no H+), encoded by ECD_02912 or ECD_03692.
- H+ [periplasm] + Co2+ [cytoplasm] -> H+ [cytoplasm] + Co2+ [periplasm]. cobalt (Co+2) transport out via proton antiport (periplasm), encoded by ECD_00705 or ECD_03800.
- H2O [cytoplasm] + ATP [cytoplasm] + potassium [periplasm] -> H+ [cytoplasm] + Phosphate [cytoplasm] + ADP [cytoplasm] + potassium [cytoplasm]. Potassium ABC transporter (periplasm) (EC 3.6.3.10, 3.6.3.12), encoded by ECD_00655 and ECD_00654 and ECD_00653.
- H+ [periplasm] + potassium [cytoplasm] -> potassium [periplasm] + H+ [cytoplasm]. potassium transport out via proton antiport (periplasm), encoded by ECD_01194 or ECD_00809 or ECD_03201 or ECD_00051.
- potassium [periplasm] + H+ [periplasm] -> potassium [cytoplasm] + H+ [cytoplasm]. potassium transport in via proton symport (periplasm), encoded by (ECD_01268 and ECD_03140 and ECD_03740) or ECD_01224 or (ECD_01268 and ECD_03140 and ECD_01339) or ECD_03631.
- H+ [periplasm] + Mn2+ [cytoplasm] -> Mn2+ [periplasm] + H+ [cytoplasm]. manganese (Mn+2) transport out via proton antiport (periplasm), encoded by ECD_03800 or ECD_00705.
- Mn2+ [periplasm] -> Mn2+ [cytoplasm]. manganese transport in via permease (no H+), encoded by ECD_02912.
- H2O [cytoplasm] + nickel [cytoplasm] + ATP [cytoplasm] -> H+ [cytoplasm] + Phosphate [cytoplasm] + nickel [periplasm] + ADP [cytoplasm]. Nickle (Ni+2) ABC transporter (periplasm) (EC 3.6.3.24), encoded by ECD_03318.
- nickel [periplasm] -> nickel [cytoplasm]. nickel (+2) transport in via permease (no H+), encoded by ECD_03692.
- H+ [periplasm] + nickel [cytoplasm] -> nickel [periplasm] + H+ [cytoplasm]. nickle (Ni+2) transport out via proton antiport (periplasm), encoded by ECD_03800 or ECD_00705.
- H2O [cytoplasm] + ATP [cytoplasm] + nickel [periplasm] -> nickel [cytoplasm] + H+ [cytoplasm] + Phosphate [cytoplasm] + ADP [cytoplasm]. nickel transport via ABC system (uptake, periplasm) (EC 3.6.3.24), encoded by (ECD_03325 and ECD_03326 and ECD_03327 and ECD_03328 and ECD_03329) or ECD_04110.
- H+ [periplasm] + Nitrite [periplasm] <-> Nitrite [cytoplasm] + H+ [cytoplasm]. nitrite transport in via proton symport, reversible (periplasm), encoded by ECD_03218 or ECD_01201.
- Nitrite [cytoplasm] + Nitrate [periplasm] -> Nitrite [periplasm] + Nitrate [cytoplasm]. nitrate transport in via nitrite antiport (periplasm), encoded by ECD_01201 or ECD_01427.
- H2O [cytoplasm] + ATP [cytoplasm] + Zinc [cytoplasm] -> Zinc [periplasm] + H+ [cytoplasm] + Phosphate [cytoplasm] + ADP [cytoplasm]. Zinc (Zn+2) ABC transporter, efflux (periplasm) (EC 3.6.3.5), encoded by ECD_03318.
- Zinc [periplasm] -> Zinc [cytoplasm]. zinc transport in via permease (no H+), encoded by ECD_02912.
- H+ [periplasm] + Zinc [cytoplasm] -> Zinc [periplasm] + H+ [cytoplasm]. zinc (Zn+2) transport out via proton antiport (periplasm), encoded by ECD_03800 or ECD_00705.
- H2O [cytoplasm] + ATP [cytoplasm] + Zinc [periplasm] -> Zinc [cytoplasm] + H+ [cytoplasm] + Phosphate [cytoplasm] + ADP [cytoplasm]. zinc (Zn+2) transport via ABC system (periplasm) (EC 3.6.3.5), encoded by ECD_01828 and ECD_01830 and ECD_01829.